4 hydroxyphenylacetate catabolism in an organism or community that the file does not name
Subsystem of SRR9220588.asm1 (Gibbons-Lab/2021_microbiome_course_data), a genome-scale metabolic model of an organism or community that the file does not name. It holds 9 reactions and 6 genes.
The model file names no subsystems; reactions are grouped by the subsystem or pathway that their identifiers have in BiGG, VMH, KEGG or MetaCyc, so a group may be only a fragment of its pathway.

1. 4 hydroxyphenylacetate 3 monooxygenase nadh, EC 1.14.14.9
   4 Hydroxyphenylacetic acid C8H8O3 + H+ + NADH + O2 => 3-4-Dihydroxyphenylacetate + H2O + NAD+  (cytosol)
   Genes: k141_197_127

2. 3 4 dihydroxyphenylacetate 2 3 dioxygenase, EC 1.13.11.15
   3-4-Dihydroxyphenylacetate + O2 => 2-Hydroxy-5-carboxymethylmuconate-Semialdehyde + H+  (cytosol)

3. 4 carboxy 2 hydroxymuconate 6 semialdehyde dehydrogenase, EC 1.1.1.312, 1.2.1.60
   2-Hydroxy-5-carboxymethylmuconate-Semialdehyde + H2O + NAD+ => 5-Carboxymethyl-2-hydroxymuconate + 2 H+ + NADH  (cytosol)
   Genes: k141_45_4 or k141_52_54

4. 5 carboxymethyl 2 hydroxymuconate delta isomerase, EC 5.3.3.10
   5-Carboxymethyl-2-hydroxymuconate => 5-Carboxy-2-oxohept-3-enedioate  (cytosol)

5. 5 carboxy 2 oxohept 3 enedioate decarboxylation
   5-Carboxy-2-oxohept-3-enedioate + H+ => 2-Hydroxyhepta-2-4-dienedioate + CO2  (cytosol)
   Genes: k141_40_11

6. 2hh24dd hydratase
   2-Hydroxyhepta-2-4-dienedioate + H2O => 4-Hydroxy-2-ketopimelate  (cytosol)
   Genes: k141_237_9

7. 4h2kpi Lyase, EC 4.1.2.52
   4-Hydroxy-2-ketopimelate => Pyruvate + Succinic semialdehyde  (cytosol)
   Genes: k141_128_60

8. 4 hydroxyphenylacetate 3 monooxygenase nadh, EC 1.14.14.9
   4-Hydroxyphenylacetate + H+ + NADH + O2 => 3-4-Dihydroxyphenylacetate + H2O + NAD+  (cytosol)
   Genes: k141_197_127

9. 3 4 dihydroxyphenylacetate 2 3 dioxygenase, EC 1.13.11.15
   3-4-Dihydroxyphenylacetate + O2 => 2-Hydroxy-5-carboxymethylmuconate-Semialdehyde + H+  (cytosol)